One subsystem of AGORA2 Staphylococcus aureus M1036, a genome-scale metabolic model of Staphylococcus aureus M1036, version 2.01: 10 reactions and 9 genes.

- 5-amino-1-(5-phospho-D-ribosyl)imidazole-4-carboxylate + H+ → 5-amino-1-(5-phospho-D-ribosyl)imidazole + CO2 in the cytosol. 5aizc decarboxylase (EC 4.1.1.21), encoded by (U59_RS07085 and U59_RS07080) or U59_RS07085 or U59_RS07080.
- Adenosine + H2O → Adenine + D-ribose in the cytosol. adenosine hydrolase (EC 3.2.2.8), encoded by U59_RS17000.
- 2-deoxyadenosine + phosphate ⇌ 2-Deoxy-D-ribose 1-phosphate + Adenine in the cytosol. Purine-Nucleoside Phosphorylase (Deoxyadenosine) (EC 2.4.2.1), encoded by U59_RS16475 or U59_RS13015.
- Deoxyguanosine + phosphate ⇌ 2-Deoxy-D-ribose 1-phosphate + Guanine in the cytosol. Purine-Nucleoside Phosphorylase (Deoxyguanosine) (EC 2.4.2.1, 2.4.2.4), encoded by U59_RS16475 or U59_RS13015.
- Deoxyinosine + phosphate ⇌ 2-Deoxy-D-ribose 1-phosphate + Hypoxanthine in the cytosol. Purine-Nucleoside Phosphorylase (Deoxyinosine) (EC 2.4.2.1, 2.4.2.4), encoded by U59_RS16475 or U59_RS13015.
- Inosine + phosphate ⇌ Hypoxanthine + alpha-D-Ribose 1-phosphate in the cytosol. Purine-Nucleoside Phosphorylase (Inosine) (EC 2.4.2.1, 2.4.2.15), encoded by U59_RS16475 or U59_RS13015.
- Guanosine + phosphate ⇌ Guanine + alpha-D-Ribose 1-phosphate in the cytosol. Purine-Nucleoside Phosphorylase (Guanosine) (EC 2.4.2.1, 2.4.2.15), encoded by U59_RS16475 or U59_RS13015.
- H2O + IMP → Inosine + phosphate in the cytosol. 5-Nucleotidase (IMP) (EC 3.1.3.5, 3.1.3.99), encoded by U59_RS15965.
- 5-Phospho-alpha-D-ribose 1-diphosphate + Xanthine → Diphosphate + Xanthosine 5-phosphate in the cytosol. xanthine phosphoribosyltransferase (EC 2.4.2.22, 2.4.2.8), encoded by 1158711.3.2675.peg.
- Diphosphate + Xanthosine 5-phosphate ⇌ 5-Phospho-alpha-D-ribose 1-diphosphate + Xanthine in the cytosol. Xanthine phosphoribosyltransferase, reversible (EC 2.4.2.22, 2.4.2.8), encoded by U59_RS04755 or U59_RS17690.

Subsystem: Purine catabolism